L-valine degradation II in an organism or community that the file does not name
Subsystem of bin_143 (David-Lee86/min-com-choc), a genome-scale metabolic model of an organism or community that the file does not name. It holds 3 reactions and 5 genes.

reaction | equation | compartment | EC | gene rule | PMID
RXN-7657 | isobutanol + NAD+ <-> H+ + isobutanal + NADH | cytosol | - | (bin_143_contig2_411351_411527_+) or (bin_143_contig11_78420_79331_+) or (bin_143_contig2_410588_411319_+) | -
L-Valine:2-oxoglutarate aminotransferase | L-valine + 2-oxoglutarate <-> L-glutamate + 3-methyl-2-oxobutanoate | cytosol | - | (bin_143_contig6_41298_42386_+) or (bin_143_contig4_77310_77873_-) | -
RXN-7643 | 3-methyl-2-oxobutanoate + H+ -> isobutanal + CO2 | cytosol | - | - | -